Thiamine metabolism in Escherichia coli 0 1304
Subsystem of AGORA2 Escherichia coli 0 1304, a genome-scale metabolic model of Escherichia coli 0 1304, version 2.01. It holds 15 reactions and 22 genes.

1. 4-amino-5-hydroxymethyl-2-methylpyrimidine synthetase
   5-amino-1-(5-phospho-D-ribosyl)imidazole + Water -> 4-Amino-5-hydroxymethyl-2-methylpyrimidine + glycolaldehyde + 0.5 O2 + hydrogenphosphate  (cytosol)
   Genes: BD88_RS01825
   MetaNetX MNXR80464

2. hydroxymethylpyrimidine kinase (ATP), EC 2.7.1.49
   4-Amino-5-hydroxymethyl-2-methylpyrimidine + ATP -> 4-Amino-2-methyl-5-phosphomethylpyrimidine + ADP + proton  (cytosol)
   Genes: BD88_RS11460
   MetaNetX MNXR2985

3. phosphomethylpyrimidine kinase, EC 2.7.4.7
   4-Amino-2-methyl-5-phosphomethylpyrimidine + ATP -> 2-Methyl-4-amino-5-hydroxymethylpyrimidine diphosphate + ADP  (cytosol)
   Genes: 1005441.3.2943_18.peg
   MetaNetX MNXR69768

4. thiamine-phosphate diphosphorylase, EC 2.5.1.3
   2-Methyl-4-amino-5-hydroxymethylpyrimidine diphosphate + 4-Methyl-5-(2-phosphoethyl)-thiazole + proton -> Diphosphate + Thiamin monophosphate  (cytosol)
   Genes: BD88_RS01830
   MetaNetX MNXR55960

5. Thiamin Phosphatase, EC 3.1.3.1, 3.1.3.100, 3.1.3.2
   Water + Thiamin monophosphate -> hydrogenphosphate + Thiamin  (cytosol)
   Genes: WP_001302045.1
   KEGG R02135; MetaNetX MNXR104823

6. thiamine kinase, EC 2.7.1.89
   ATP + Thiamin -> ADP + proton + Thiamin monophosphate  (cytosol)
   Genes: WP_001116570.1 or BD88_RS18190

7. thiamine-phosphate kinase, EC 2.7.4.16
   ATP + Thiamin monophosphate -> ADP + Thiamine diphosphate  (cytosol)
   Genes: WP_000742111.1 or BD88_RS22660

8. Thiamine-phosphate diphosphorylase
   2-Methyl-4-amino-5-hydroxymethylpyrimidine diphosphate + 4-Methyl-5-[2-(phosphonooxy)ethyl]-1,3-thiazole-2-carboxylate + 2 proton <-> Carbon dioxide + Diphosphate + Thiamin monophosphate  (cytosol)
   Genes: 1005441.3.5021_5.peg

9. thiaminase, EC 3.5.99.2
   Water + Thiamin -> 4-Amino-5-hydroxymethyl-2-methylpyrimidine + 4-Methyl-5-(2-hydroxyethyl)-thiazole + proton  (cytosol)
   Genes: BD88_RS21455 or WP_001237072.1
   MetaNetX MNXR5106

10. hydroxyethylthiazole kinase, EC 2.7.1.50
   4-Methyl-5-(2-hydroxyethyl)-thiazole + ATP -> 4-Methyl-5-(2-phosphoethyl)-thiazole + ADP + proton  (cytosol)
   Genes: BD88_RS11455 or WP_001195634.1
   MetaNetX MNXR2946

11. 4-amino-2-methyl-5-phosphomethylpyrimidine synthetase
   5-amino-1-(5-phospho-D-ribosyl)imidazole + Water + Nicotinamide adenine dinucleotide -> 4-Amino-2-methyl-5-phosphomethylpyrimidine + 2 Formate + 3 proton + Nicotinamide adenine dinucleotide - reduced  (cytosol)
   MetaNetX MNXR68362

12. 4-amino-2-methyl-5-phosphomethylpyrimidine synthetase
   5-amino-1-(5-phospho-D-ribosyl)imidazole + S-Adenosyl-L-methionine -> 4-Amino-2-methyl-5-phosphomethylpyrimidine + carbon monoxide + 5-Deoxyadenosine + Formate + 2 proton + L-methionine  (cytosol)
   Genes: 1005441.3.5022_16.peg

13. tRNA uracil 4-sulfurtransferase
   Adenylyl-[ThiS protein] + S-sulfanylcysteine-[IscS protein] + Nicotinamide adenine dinucleotide phosphate - reduced <-> AMP + HS-[IscS protein] + Nicotinamide adenine dinucleotide phosphate + Thiocarboxy-[ThiS protein]  (cytosol)
   Genes: 1005441.3.616_15.peg

14. Thiazole synthase
   1-deoxy-D-xylulose 5-phosphate + Iminoglycine + Thiocarboxy-[ThiS protein] <-> 2-[(2R,5Z)-2-Carboxy-4-methylthiazol-5(2H)-ylidene]ethyl phosphate + 2 Water + proton + [ThiS protein]  (cytosol)
   Genes: 1005441.3.5018.peg

15. thiazole phosphate synthesis
   ATP + L-cysteine + 1-deoxy-D-xylulose 5-phosphate + L-tyrosine -> 4-Hydroxy-benzyl alcohol + 4-Methyl-5-(2-phosphoethyl)-thiazole + L-alanine + AMP + Carbon dioxide + Water + proton + Diphosphate  (cytosol)
   Genes: (WP_001166238.1 or BD88_RS01840) and unknown gene and BD88_RS01845 and BD88_RS01835 and unknown gene and WP_000144581.1
   MetaNetX MNXR69971

Genes: BD88_RS01825, 1005441.3.5022_16.peg, 1005441.3.5018.peg, BD88_RS11455, WP_001195634.1, BD88_RS11460, 1005441.3.2943_18.peg, 1005441.3.616_15.peg, WP_001302045.1, WP_001166238.1, BD88_RS01840, BD88_RS01845, BD88_RS01835, WP_000144581.1, WP_001116570.1, BD88_RS18190, BD88_RS21455, WP_001237072.1, WP_000742111.1, BD88_RS22660, BD88_RS01830, 1005441.3.5021_5.peg